AGORA2 Staphylococcus aureus 08BA02176: Thiamine metabolism
Organism: Staphylococcus aureus 08BA02176
9 reactions and 9 genes.

1. tRNA uracil 4-sulfurtransferase (THII)
   Adenylyl-[ThiS protein] + S-sulfanylcysteine-[IscS protein] + NADPH <-> AMP + HS-[IscS protein] + NADP+ + Thiocarboxy-[ThiS protein]  (cytosol)
   Genes: 1229492.3.1668_21.peg

2. thiazole phosphate synthesis (THZPSN)
   ATP + L-cysteine + 1-deoxy-D-xylulose 5-phosphate + L-tyrosine -> 4-Hydroxy-benzyl alcohol + 4-Methyl-5-(2-phosphoethyl)-thiazole + L-alanine + AMP + CO2 + H2O + H+ + Diphosphate  (cytosol)
   Genes: unknown genes and C248_RS08315 and unknown gene

3. thiamine-phosphate diphosphorylase (TMPPP), EC 2.5.1.3
   2-Methyl-4-amino-5-hydroxymethylpyrimidine diphosphate + 4-Methyl-5-(2-phosphoethyl)-thiazole + H+ -> Diphosphate + Thiamin monophosphate  (cytosol)
   Genes: C248_RS10555

4. Thiamine-phosphate diphosphorylase (TMPPP_1)
   2-Methyl-4-amino-5-hydroxymethylpyrimidine diphosphate + 4-Methyl-5-[2-(phosphonooxy)ethyl]-1,3-thiazole-2-carboxylate + 2 H+ <-> CO2 + Diphosphate + Thiamin monophosphate  (cytosol)
   Genes: 1229492.3.1955_5.peg

5. Thiamin Pyrophosphokinase (Ec 2.7.6.2) (TMDPK)
   ATP + Thiamin -> AMP + H+ + Thiamine diphosphate  (cytosol)
   Genes: C248_RS06200

6. thiaminase (TMN), EC 3.5.99.2
   H2O + Thiamin -> 4-Amino-5-hydroxymethyl-2-methylpyrimidine + 4-Methyl-5-(2-hydroxyethyl)-thiazole + H+  (cytosol)
   Genes: C248_RS10570

7. hydroxymethylpyrimidine kinase (ATP) (HMPK1), EC 2.7.1.49
   4-Amino-5-hydroxymethyl-2-methylpyrimidine + ATP -> 4-Amino-2-methyl-5-phosphomethylpyrimidine + ADP + H+  (cytosol)
   Genes: C248_RS10565

8. phosphomethylpyrimidine kinase (PMPK), EC 2.7.4.7
   4-Amino-2-methyl-5-phosphomethylpyrimidine + ATP -> 2-Methyl-4-amino-5-hydroxymethylpyrimidine diphosphate + ADP  (cytosol)
   Genes: 1229492.3.1957_18.peg

9. hydroxyethylthiazole kinase (HETZK), EC 2.7.1.50
   4-Methyl-5-(2-hydroxyethyl)-thiazole + ATP -> 4-Methyl-5-(2-phosphoethyl)-thiazole + ADP + H+  (cytosol)
   Genes: C248_RS10560